One subsystem of model_modified (SysBioChalmers/EnzymeConstrained_humanModels), a genome-scale metabolic model of Homo sapiens: 4 reactions and 6 genes.

reaction | equation | compartment | EC | gene rule | PMID
HMR_8345 | D-glucurono-6,3-lactone + H2O <-> glucuronate + H+ | endoplasmic reticulum | - | - | -
HMR_8349 | D-glucurono-6,3-lactone + 2 H2O + NAD+ -> D-glucarate + 3 H+ + NADH | cytosol | 1.2.1.3 | ALDH3A2 or ALDH2 or ALDH1B1 or ALDH9A1 | -
HMR_6396 | dehydroascorbic acid + NADPH -> ascorbate + NADP+ | cytosol | - | GLRX2 or GLRX | -
HMR_8619 | ascorbate + 3 H+ + 2 O2- -> dehydroascorbic acid + 2 H2O2 | cytosol | - | - | -

Genes: GLRX2, GLRX, ALDH3A2, ALDH2, ALDH1B1, ALDH9A1

Subsystem: Ascorbate and aldarate metabolism